EMBL GEMs Pseudomonas stutzeri 28a24: Citric Acid Cycle
Organism: Pseudomonas stutzeri 28a24
12 reactions and 19 genes.
The model file names no subsystems; reactions are grouped by the subsystem or pathway that their identifiers have in BiGG, VMH, KEGG or MetaCyc, so a group may be only a fragment of its pathway.

1. Oxoglutarate dehydrogenase (dihydrolipoamide S-succinyltransferase), EC 2.3.1.61
   CoA + S Succinyldihydrolipoamide -> Succinyl-CoA + Dihydrolipoamide  (cytosol)
   Genes: WP_025241377.1

2. Succinyl-CoA synthetase (ADP-forming), EC 6.2.1.5
   ATP + CoA + Succinate <-> ADP + Phosphate + Succinyl-CoA  (cytosol)
   Genes: WP_025241379.1 and WP_025241380.1

3. Fumarase, EC 4.2.1.2
   Fumarate + H2O <-> L-Malate  (cytosol)
   Genes: WP_025240672.1 or WP_025241248.1

4. Malate dehydrogenase (ubiquinone 8 as acceptor)
   L-Malate + Ubiquinone-8 -> Oxaloacetate + Ubiquinol-8  (cytosol)
   Genes: WP_025240628.1

5. Citrate synthase, EC 2.3.3.3
   Acetyl-CoA + H2O + Oxaloacetate -> Citrate + CoA + H+  (cytosol)
   Genes: WP_025241371.1 or WP_025241508.1

6. Aconitase, EC 4.2.1.3
   Citrate <-> Isocitrate  (cytosol)
   Genes: WP_025241349.1 or WP_025241946.1

7. Aconitase (half-reaction B, Isocitrate hydro-lyase), EC 4.2.1.3
   Cis-Aconitate + H2O <-> Isocitrate  (cytosol)
   Genes: WP_025241349.1 or WP_025241946.1

8. Isocitrate dehydrogenase (NADP), EC 1.1.1.42
   Isocitrate + NADP+ <-> 2-Oxoglutarate + CO2 + NADPH  (cytosol)
   Genes: WP_025241452.1 or WP_025241453.1

9. 2-Oxogluterate dehydrogenase, EC 2.3.1.61
   2-Oxoglutarate + CoA + NAD+ -> CO2 + NADH + Succinyl-CoA  (cytosol)
   Genes: WP_025241376.1 and WP_025241377.1 and WP_025241378.1

10. Aconitase (half-reaction A, Citrate hydro-lyase), EC 4.2.1.3
   Citrate <-> Cis-Aconitate + H2O  (cytosol)
   Genes: WP_025241349.1 or WP_025241946.1

11. Citrate lyase, EC 4.1.3.6
   Citrate -> Acetate + Oxaloacetate  (cytosol)
   Genes: WP_025241265.1

12. Succinate dehydrogenase, EC 1.3.5.1
   FADH2 + Fumarate -> FAD + Succinate  (cytosol)
   Genes: WP_025241372.1 and WP_025241373.1 and WP_025241374.1 and WP_025241375.1

Genes: WP_025241349.1, WP_025241946.1, WP_025241377.1, WP_025241376.1, WP_025241378.1, WP_025241265.1, WP_025241371.1, WP_025241508.1, WP_025240672.1, WP_025241248.1, WP_025241452.1, WP_025241453.1, WP_025240628.1, WP_025241372.1, WP_025241373.1, WP_025241374.1, WP_025241375.1, WP_025241379.1, WP_025241380.1